SRR9205943.asm1 (Gibbons-Lab/2021_microbiome_course_data): Nucleotides
Organism: an organism or community that the file does not name
7 reactions and 7 genes.
The model file names no subsystems; reactions are grouped by the subsystem or pathway that their identifiers have in BiGG, VMH, KEGG or MetaCyc, so a group may be only a fragment of its pathway.

1. Adenylate kinase (d form)
   DAMP + DATP ⇌ 2 DADP  (cytosol)
   Genes: k141_685_2
   MetaNetX MNXR95454

2. 3'-Phospho-5'-adenylyl sulfate 3'-phosphohydrolase, EC 3.1.3.7
   H2O + 3'-Phosphoadenylyl sulfate → Adenosine 5'-phosphosulfate + Phosphate  (cytosol)
   Genes: k141_520_3
   KEGG R00508; MetaNetX MNXR96322

3. Adenylate kinase
   CMP + CTP ⇌ 2 CDP  (cytosol)
   Genes: k141_685_2
   MetaNetX MNXR96876

4. Adenylate kinase
   CTP + DCMP ⇌ CDP + DCDP  (cytosol)
   Genes: k141_685_2
   MetaNetX MNXR97054

5. Nucleoside-diphosphatase (dUDP), EC 3.6.1.23
   DUDP + H2O → DUMP + H+ + Phosphate  (cytosol)
   Genes: k141_172_6
   MetaNetX MNXR101932

6. Nucleoside-diphosphate kinase (ATP dIDP), EC 2.7.4.6
   ATP + DIDP; 2'-deoxyinosine-5'-diphosphate(3-) ⇌ ADP + DITP(4-)  (cytosol)
   Genes: k141_600_11 or k141_685_2
   Rhea 30939, 30940; KEGG R03530; MetaNetX MNXR101934

7. Sulfate adenylyltransferase, EC 2.7.7.4
   ATP + H+ + Sulfate → Adenosine 5'-phosphosulfate + Diphosphate  (cytosol)
   Genes: k141_544_2 or (k141_544_3 and k141_544_4)
   Rhea 18133, 18134; KEGG R00529; MetaNetX MNXR104240

Genes: k141_685_2, k141_520_3, k141_172_6, k141_600_11, k141_544_2, k141_544_3, k141_544_4